Valine, leucine, and isoleucine metabolism in Sarcina nov ERR171266
Subsystem of AGORA2 Sarcina nov ERR171266, a genome-scale metabolic model of Sarcina nov ERR171266, version 2.01. It holds 22 reactions and 12 genes.

1. (R)-2,3-Dihydroxy-3-methylpentanoate:NADP+ oxidoreductase, EC 1.1.1.86
   (R)-2,3-Dihydroxy-3-methylpentanoate + NADP+ ⇌ (R)-3-Hydroxy-3-methyl-2-oxopentanoate + H+ + NADPH  (cytosol)
   Genes: ERR171266.contigs.RAST.CDS.1507

2. (S)-2-Aceto-2-hydroxybutanoate isomerase, EC 1.1.1.86, 5.4.99.3
   (S)-2-Aceto-2-hydroxybutanoate ⇌ (R)-3-Hydroxy-3-methyl-2-oxopentanoate  (cytosol)
   Genes: ERR171266.contigs.RAST.CDS.1507

3. acyl-CoA dehydrogenase (Isobutiryl-CoA), EC 1.3.8.1
   2 isobutyryl-CoA(4-) + O2 → 2 2-Methylprop-2-enoyl-CoA + 2 H2O  (cytosol)
   Genes: ERR171266.contigs.RAST.CDS.1445

4. dihydroxy-acid dehydratase (2,3-dihydroxy-3-methylbutanoate), EC 4.2.1.9
   (R)-2,3-Dihydroxy-3-methylbutanoate → 3-methyl-2-oxobutanoate + H2O  (cytosol)
   Genes: ERR171266.contigs.RAST.CDS.1509

5. 3-methyl-2-oxobutanoate synthase, EC 2.3.3.13, 4.1.3.12
   3-Carboxy-3-hydroxy-4-methylpentanoate + CoA + H+ ⇌ 3-methyl-2-oxobutanoate + Acetyl-CoA + H2O  (cytosol)
   Genes: ERR171266.contigs.RAST.CDS.1985

6. Valine Transaminase, EC 2.6.1.42, 2.6.1.6
   2-Oxoglutarate + L-valine ⇌ 3-methyl-2-oxobutanoate + L-glutamate  (cytosol)
   Genes: ERR171266.contigs.RAST.CDS.3232 or ERR171266.contigs.RAST.CDS.2768

7. Isoleucine Transaminase, EC 2.6.1.42
   2-Oxoglutarate + L-isoleucine ⇌ 3-methyl-2-oxopentanoate + L-glutamate  (cytosol)
   Genes: ERR171266.contigs.RAST.CDS.2768 or ERR171266.contigs.RAST.CDS.3232

8. 2-oxoisovalerate dehydrogenase (acylating; 3-methyl-2-oxopentanoate), EC 1.2.1.25
   3-methyl-2-oxopentanoate + CoA + NAD+ → 2-methylbutanoyl-CoA(4-) + CO2 + NADH  (cytosol)

9. (S)-2-methylbutanoyl-CoA:oxygen 2,3-oxidoreductase, EC 1.3.8.1
   2 2-methylbutanoyl-CoA(4-) + O2 → 2 2-methylcrotonoyl-CoA(4-) + 2 H2O  (cytosol)
   Genes: ERR171266.contigs.RAST.CDS.1445

10. Leucine Transaminase, EC 2.6.1.42, 2.6.1.6, 2.6.1.67
   2-Oxoglutarate + L-leucine ⇌ 4-methyl-2-oxopentanoate + L-glutamate  (cytosol)
   Genes: ERR171266.contigs.RAST.CDS.2768 or ERR171266.contigs.RAST.CDS.3232

11. 2-oxoisovalerate dehydrogenase (acylating; 4-methyl-2-oxopentaoate), EC 1.2.1.25
   4-methyl-2-oxopentanoate + CoA + NAD+ ⇌ CO2 + Isovaleryl-CoA + NADH  (cytosol)

12. Dihydroxy-acid dehydratase (2,3-dihydroxy-3-methylpentanoate), EC 4.2.1.9
   (R)-2,3-Dihydroxy-3-methylpentanoate → 3-methyl-2-oxopentanoate + H2O  (cytosol)
   Genes: ERR171266.contigs.RAST.CDS.1509

13. 3-isopropylmalate dehydrogenase (EC 1.1.1.85)
   3-Carboxy-2-hydroxy-4-methylpentanoate + NAD+ ⇌ 3-Carboxy-4-methyl-2-oxopentanoate + H+ + NADH  (cytosol)
   Genes: ERR171266.contigs.RAST.CDS.1510

14. 3-isopropylmalate dehydratase, EC 4.2.1.33
   3-Carboxy-2-hydroxy-4-methylpentanoate ⇌ 2-Isopropylmaleate + H2O  (cytosol)
   Genes: ERR171266.contigs.RAST.CDS.1511 or ERR171266.contigs.RAST.CDS.1512 or (ERR171266.contigs.RAST.CDS.1511 and ERR171266.contigs.RAST.CDS.1512)

15. 2-isopropylmalate hydratase, EC 4.2.1.33
   2-Isopropylmaleate + H2O ⇌ 3-Carboxy-3-hydroxy-4-methylpentanoate  (cytosol)
   Genes: ERR171266.contigs.RAST.CDS.1511 or ERR171266.contigs.RAST.CDS.1512 or (ERR171266.contigs.RAST.CDS.1512 and ERR171266.contigs.RAST.CDS.1511)

16. ketol-acid reductoisomerase (2,3-dihydroxy-3-methylbutanoate), EC 1.1.1.86
   (R)-2,3-Dihydroxy-3-methylbutanoate + NADP+ ⇌ (S)-2-Acetolactate + H+ + NADPH  (cytosol)
   Genes: ERR171266.contigs.RAST.CDS.1507

17. 2-Acetolactate pyruvate-lyase (carboxylating), EC 2.2.1.6
   (S)-2-Acetolactate + Thiamine diphosphate ⇌ Hydroxy ethyl Thiamin diphosphate + Pyruvate  (cytosol)
   Genes: ERR171266.contigs.RAST.CDS.1514 and ERR171266.contigs.RAST.CDS.1508

18. (S)-2-Aceto-2-hydroxybutanoate pyruvate-lyase (carboxylating), EC 2.2.1.6
   2-Oxobutanoate + Hydroxy ethyl Thiamin diphosphate ⇌ (S)-2-Aceto-2-hydroxybutanoate + Thiamine diphosphate  (cytosol)
   Genes: ERR171266.contigs.RAST.CDS.1514 and ERR171266.contigs.RAST.CDS.1508

19. pyruvatethiamin diphosphate acetaldehydetransferase, EC 2.2.1.6
   H+ + Pyruvate + Thiamine diphosphate → CO2 + Hydroxy ethyl Thiamin diphosphate  (cytosol)
   Genes: ERR171266.contigs.RAST.CDS.1514 and ERR171266.contigs.RAST.CDS.1508

20. (S)-2-Acetolactate isomerase, EC 5.4.99.3, 1.1.1.86
   (S)-2-Acetolactate ⇌ 2-Oxo-3-hydroxyisovalerate  (cytosol)
   Genes: ERR171266.contigs.RAST.CDS.1507

21. ketol-acid reductoisomerase (2,3-dihydroxy-3-methylbutanoate), EC 1.1.1.86
   (R)-2,3-Dihydroxy-3-methylbutanoate + NADP+ ⇌ 2-Oxo-3-hydroxyisovalerate + H+ + NADPH  (cytosol)
   Genes: ERR171266.contigs.RAST.CDS.1507

22. 2-Methylacetyl-CoA thiolase, EC 2.3.1.16
   2-methylacetoacetyl-CoA(4-) + CoA → Acetyl-CoA + Propanoyl-CoA  (cytosol)
   Genes: ERR171266.contigs.RAST.CDS.959